# Cardiolipin Biosynthesis CL(20:2(11Z,14Z)/18:2(9Z,12Z)/20:5(5Z,8Z,11Z,14Z,17Z)/22:5(4Z,7Z,10Z,13Z,16Z)) (SMP0703598)

Organism: Rattus norvegicus
Category: Metabolite Pathway / Metabolic

## Description
Cardiolipin (CL) is an important component of the inner mitochondrial membrane where it constitutes about 20% of the total lipid composition. It is essential for the optimal function of numerous enzymes that are involved in mitochondrial energy metabolism (Wikipedia). Cardiolipin biosynthesis occurs mainly in the mitochondria, but there also exists an alternative synthesis route for CDP-diacylglycerol that takes place in the endoplasmic reticulum. This second route may supplement this pathway. All membrane-localized enzymes are coloured dark green in the image. First, dihydroxyacetone phosphate (or glycerone phosphate) from glycolysis is used by the cytosolic enzyme glycerol-3-phosphate dehydrogenase [NAD(+)] to synthesize sn-glycerol 3-phosphate. Second, the mitochondrial outer membrane enzyme glycerol-3-phosphate acyltransferase esterifies an acyl-group to the sn-1 position of sn-glycerol 3-phosphate to form 1-acyl-sn-glycerol 3-phosphate (lysophosphatidic acid or LPA). Third, the enzyme 1-acyl-sn-glycerol-3-phosphate acyltransferase converts LPA into phosphatidic acid (PA or 1,2-diacyl-sn-glycerol 3-phosphate) by esterifying an acyl-group to the sn-2 position of the glycerol backbone. PA is then transferred to the inner mitochondrial membrane to continue cardiolipin synthesis. Fourth, magnesium-dependent phosphatidate cytidylyltransferase catalyzes the conversion of PA into CDP-diacylglycerol. Fifth, CDP-diacylglycerol--glycerol-3-phosphate 3-phosphatidyltransferase synthesizes phosphatidylglycerophosphate (PGP). Sixth, phosphatidylglycerophosphatase and protein-tyrosine phosphatase dephosphorylates PGP to form phosphatidylglycerol (PG). Last, cardiolipin synthase catalyzes the synthesis of cardiolipin by transferring a phosphatidyl group from a second CDP-diacylglycerol to PG. It requires a divalent metal cation cofactor.

## References
PMID 15057822, PMID 22673903, PMID 15489334, PMID 15632090